A KEGG organism pathway
Organism: Treponema sp. OMZ 803 (Prokaryotes > Bacteria > Spirochaetota > Treponema)
Derived from the reference map by orthology, which does not show that the pathway is active here.
Only part of this genome's gene assignments is listed here.

Reactions:
- Perillyl aldehyde => Perillic acid. Perillyl aldehyde + H2O + NAD+ <=> Perillic acid + NADH + H+ (R06366, EC 1.2.1.3). Catalysed by aldehyde dehydrogenase (NAD+): ABH09_09970.

The pathway described above: Limonene and pinene degradation - Treponema sp. OMZ 803
KEGG pathway trp00903
Class: Metabolism > Metabolism of terpenoids and polyketides
